Phenylalanine, tyrosine and tryptophan biosynthesis in Cutibacterium avidum 44067
Subsystem of 1170318.3 (emmamglass/PATHGENN), a genome-scale metabolic model of Cutibacterium avidum 44067. It holds 17 reactions and 20 genes.
The model file names no subsystems; reactions are grouped by the subsystem or pathway that their identifiers have in BiGG, VMH, KEGG or MetaCyc, so a group may be only a fragment of its pathway.
Identifiers like fva:FV113G1_16900 are KEGG genes, often of other species, which seem to stand in for this genome's matching genes.

1. L-Arogenate hydro-lyase (decarboxylating) (rxn19253_c), EC 4.2.1.51, 4.2.1.91
   Pretyrosine + H+ → CO2 + L-Phenylalanine + H2O  (cytosol)
   Genes: fva:FV113G1_16900 or pra:PALO_11245 or mmes:MMSR116_04655 or ncb:C0V82_24565

2. ATP:shikimate 3-phosphotransferase (rxn38710_c), EC 2.7.1.71
   Shikimate + ATP ⇌ 3-phosphoshikimate + ADP + H+  (cytosol)
   Genes: pra:PALO_05055

3. 3-Phosphoshikimate 1-Carboxyvinyltransferase (rxn33166_c), EC 2.5.1.19
   Phosphoenolpyruvate + 3-phosphoshikimate → Phosphate + 5-O--1-Carboxyvinyl-3-phosphoshikimate  (cytosol)
   Genes: pra:PALO_04605

4. Chorismate Synthase (rxn32460_c), EC 4.2.3.5
   5-O--1-Carboxyvinyl-3-phosphoshikimate → Phosphate + Chorismate  (cytosol)
   Genes: brv:CFK39_00005 or pra:PALO_05060

5. Chorismate Mutase (rxn33299_c), EC 5.4.99.5
   Chorismate → Prephenate  (cytosol)
   Genes: pra:PALO_02130

6. Prephenate Dehydratase (rxn33346_c), EC 4.2.1.51, 4.2.1.91
   Prephenate + H+ → Phenylpyruvate + H2O + CO2  (cytosol)
   Genes: fva:FV113G1_16900 or pra:PALO_11245 or mmes:MMSR116_04655 or ncb:C0V82_24565

7. Prephenate Dehydrogenase (rxn33078_c), EC 1.3.1.12
   NAD + Prephenate → p-hydroxyphenylpyruvate + NADH + CO2  (cytosol)
   Genes: pra:PALO_04920

8. ANS (rxn38043_c), EC 4.1.3.27
   L-Glutamine + Chorismate → Pyruvate + L-Glutamate + H+ + Anthranilate  (cytosol)
   Genes: pra:PALO_05300

9. ANPRT (rxn38274_c), EC 2.4.2.18
   Anthranilate + PRPP → N-5-phosphoribosyl-anthranilate + PPi + H+  (cytosol)
   Genes: pra:PALO_07250 or daa:AKL17_1428

10. Chorismate Pyruvate-Lyase (Amino-Accepting; Anthranilate-Forming) (rxn32242_c), EC 4.1.3.27
   NH3 + Chorismate → H2O + Pyruvate + H+ + Anthranilate  (cytosol)
   Genes: pra:PALO_05300

11. Dahpsyn-Rxn.N (rxn38069_c), EC 2.5.1.54, 4.1.2.15
   H2O + Phosphoenolpyruvate + D-Erythrose4-phosphate → DAHP + Phosphate  (cytosol)
   Genes: pra:PALO_07190

12. 3-Dehydroquinate-Synthase-Rxn.D (rxn32559_c), EC 4.2.3.4
   DAHP → 5-Dehydroquinate + Phosphate  (cytosol)
   Genes: pra:PALO_05050

13. 3-DEHYDROQUINATE-DEHYDRATASE-RXN (rxn30580_c), EC 4.2.1.10
   5-Dehydroquinate ⇌ H2O + 3-Dehydroshikimate  (cytosol)
   Genes: pra:PALO_02515

14. Shikimate 5-Dehydrogenase (rxn27110_c), EC 1.1.1.25, 1.1.1.282
   NADP + Shikimate ⇌ 3-Dehydroshikimate + NADPH + H+  (cytosol)
   Genes: pra:PALO_05065

15. 1-(2-Carboxyphenylamino)-1-deoxy-D-ribulose-5-phosphate (rxn33706_c), EC 4.1.1.48
   1-(2-carboxyphenylamino)-1-deoxyribulose 5-phosphate + H+ → H2O + CO2 + Indoleglycerol phosphate  (cytosol)
   Genes: pra:PALO_05285

16. (1S,2R)-1-C-(Indol-3-Yl)Glycerol 3-Phosphate D-Glyceraldehyde-3-Phosphate-Lyase (rxn33281_c), EC 4.1.2.8, 4.2.1.20
   Indoleglycerol phosphate ⇌ indol + Glyceraldehyde3-phosphate  (cytosol)
   Genes: pra:PALO_05280 or pra:PALO_05275

17. L-Serine hydro-lyase (adding indoleglycerol-phosphate) (rxn30979_c), EC 4.2.1.122, 4.2.1.20
   L-Serine + indol → L-Tryptophan + H2O  (cytosol)
   Genes: pra:PALO_05280 or pra:PALO_05275

Genes: fva:FV113G1_16900, pra:PALO_11245, mmes:MMSR116_04655, ncb:C0V82_24565, pra:PALO_05055, pra:PALO_07250, daa:AKL17_1428, pra:PALO_05280, pra:PALO_05275, pra:PALO_04920, pra:PALO_02130, brv:CFK39_00005, pra:PALO_05060, pra:PALO_05300, pra:PALO_07190, pra:PALO_05050, pra:PALO_04605, pra:PALO_05065, pra:PALO_02515, pra:PALO_05285